Transport, extracellular in Lactobacillus rhamnosus ATCC 21052 (part 2 of 3)
Subsystem of AGORA2 Lactobacillus rhamnosus ATCC 21052, a genome-scale metabolic model of Lactobacillus rhamnosus ATCC 21052, version 2.01. It holds 492 reactions and 179 genes.
Reactions are grouped by the subsystem they have in other AGORA2 strains.

166. Glucuronate transport in via proton symport Deaminated Amiodarone Glucuronide (M14) (DAA_GLCt2)
   Deaminated Amiodarone Glucuronide (M14) [extracellular] + proton [extracellular] -> Deaminated Amiodarone Glucuronide (M14) [cytoplasm] + proton [cytoplasm]

167. beta-glucuronidase reaction product export Deaminated Amiodarone (M5) (DAAte)
   Deaminated Amiodarone (M5) [cytoplasm] -> Deaminated Amiodarone (M5) [extracellular]

168. D-Alanine Transport via Proton Symport (DALAt2r)
   D-alanine [extracellular] + proton [extracellular] <-> D-alanine [cytoplasm] + proton [cytoplasm]
   Genes: HMPREF0541_RS06025 or (HMPREF0541_RS06025 and unknown gene)

169. Glucuronate transport in via proton symport Diclofenac Acyl Glucuronide (DCF_GLCt2)
   Diclofenac Acyl Glucuronide [extracellular] + proton [extracellular] -> Diclofenac Acyl Glucuronide [cytoplasm] + proton [cytoplasm]

170. beta-glucuronidase reaction product export Diclofenac (DCFte)
   Diclofenac [cytoplasm] -> Diclofenac [extracellular]

171. Glucuronate transport in via proton symport Di-N-Desethylamiodarone Glucuronide Conjugate (DDEA_Glc) (DDEA_GLCt2)
   Di-N-Desethylamiodarone Glucuronide Conjugate (DDEA_Glc) [extracellular] + proton [extracellular] -> Di-N-Desethylamiodarone Glucuronide Conjugate (DDEA_Glc) [cytoplasm] + proton [cytoplasm]

172. beta-glucuronidase reaction product export Di-N-Desethylamiodarone (DDEA) (DDEAte)
   Di-N-Desethylamiodarone (DDEA) [cytoplasm] -> Di-N-Desethylamiodarone (DDEA) [extracellular]

173. Glucuronate transport in via proton symport Desmethylastemozole Glucuronide (DES_ASTZL_GLCt2)
   Desmethylastemozole Glucuronide [extracellular] + proton [extracellular] -> Desmethylastemozole Glucuronide [cytoplasm] + proton [cytoplasm]

174. beta-glucuronidase reaction product export Desmethylastemizole (DES_ASTZLte)
   Desmethylastemizole [cytoplasm] -> Desmethylastemizole [extracellular]

175. Dextrin uptake via ABC transporter (DEXTRINabc)
   ATP [cytoplasm] + Dextrin [extracellular] + Water [cytoplasm] -> ADP [cytoplasm] + Dextrin [cytoplasm] + proton [cytoplasm] + hydrogenphosphate [cytoplasm]

176. Gemcitabine (2,2-difluorodeoxycytidine) Purine nucleoside ABC transporter (DFDCYTDabc)
   ATP [cytoplasm] + Gemcitabine [extracellular] + Water [cytoplasm] -> ADP [cytoplasm] + Gemcitabine [cytoplasm] + proton [cytoplasm] + hydrogenphosphate [cytoplasm]

177. 2,2-Difluorodeoxyuridine export (DFDURIte)
   2,2-Difluorodeoxyuridine [cytoplasm] -> 2,2-Difluorodeoxyuridine [extracellular]

178. Glucuronate transport in via proton symport Digoxin 16-Glucuronide (DIGOXIN_GLCt2)
   Digoxin 16-Glucuronide [extracellular] + proton [extracellular] -> Digoxin 16-Glucuronide [cytoplasm] + proton [cytoplasm]

179. beta-glucuronidase reaction product export Digoxin (DIGOXINte)
   Digoxin [cytoplasm] -> Digoxin [extracellular]

180. Glucuronate transport in via proton symport Deleobuvir Glucuronide (DLB_GLCt2)
   Deleobuvir Glucuronide [extracellular] + proton [extracellular] -> Deleobuvir Glucuronide [cytoplasm] + proton [cytoplasm]

181. beta-glucuronidase reaction product export Deleobuvir (DLBte)
   Deleobuvir [cytoplasm] -> Deleobuvir [extracellular]

182. beta-glucuronidase reaction product export 5-O-Desmethyl Donepezil (DNPZ_5DESte)
   5-O-Desmethyl Donepezil [cytoplasm] -> 5-O-Desmethyl Donepezil [extracellular]

183. beta-glucuronidase reaction product export 6-O-Desmethyldonepezil (DNPZ_6DESte)
   6-O-Desmethyldonepezil [cytoplasm] -> 6-O-Desmethyldonepezil [extracellular]

184. Glucuronate transport in via proton symport Donepezil Metabolite M11 (DNPZ_M11t2)
   Donepezil Metabolite M11 [extracellular] + proton [extracellular] -> Donepezil Metabolite M11 [cytoplasm] + proton [cytoplasm]

185. Glucuronate transport in via proton symport Donepezil Metabolite M12 (DNPZ_M12t2)
   Donepezil Metabolite M12 [extracellular] + proton [extracellular] -> Donepezil Metabolite M12 [cytoplasm] + proton [cytoplasm]

186. Glucuronate transport in via proton symport Donepezil Metabolite M13 (DNPZ_M13t2)
   Donepezil Metabolite M13 [extracellular] + proton [extracellular] -> Donepezil Metabolite M13 [cytoplasm] + proton [cytoplasm]

187. Glucuronate transport in via proton symport Donepezil Metabolite M14 (DNPZ_M14t2)
   Donepezil Metabolite M14 [extracellular] + proton [extracellular] -> Donepezil Metabolite M14 [cytoplasm] + proton [cytoplasm]

188. beta-glucuronidase reaction product export Donepezil Metabolite M9 (DNPZ_M9te)
   Donepezil Metabolite M9 [cytoplasm] -> Donepezil Metabolite M9 [extracellular]

189. Glucuronate transport in via proton symport Etravarine Dihydroxylated Glucuronide (DOH_ETR_GLCt2)
   Etravarine Dihydroxylated Glucuronide [extracellular] + proton [extracellular] -> Etravarine Dihydroxylated Glucuronide [cytoplasm] + proton [cytoplasm]

190. beta-glucuronidase reaction product export Etravarine Dihydroxylated (M4  M5  M6) (DOH_ETRte)
   Etravarine Dihydroxylated (M4, M5, M6) [cytoplasm] -> Etravarine Dihydroxylated (M4, M5, M6) [extracellular]

191. Glucuronate transport in via proton symport Dihydroxyvoriconazole Glucuronide (DOH_VCZ_GLCt2)
   Dihydroxyvoriconazole Glucuronide [extracellular] + proton [extracellular] -> Dihydroxyvoriconazole Glucuronide [cytoplasm] + proton [cytoplasm]

192. beta-glucuronidase reaction product export Dihydroxyvoriconazole (DOH_VCZte)
   Dihydroxyvoriconazole [cytoplasm] -> Dihydroxyvoriconazole [extracellular]

193. Deoxyribose transport via ABC system (DRIBabc)
   ATP [cytoplasm] + 2-deoxy-D-ribose [extracellular] + Water [cytoplasm] -> ADP [cytoplasm] + 2-deoxy-D-ribose [cytoplasm] + proton [cytoplasm] + hydrogenphosphate [cytoplasm]
   Genes: HMPREF0541_RS11020 and HMPREF0541_RS11015 and HMPREF0541_RS11010 and HMPREF0541_RS11005

194. d_Serine transport via proton symport (DSERt2r)
   proton [extracellular] + D-serine [extracellular] <-> proton [cytoplasm] + D-serine [cytoplasm]
   Genes: HMPREF0541_RS06025

195. Glucuronate transport in via proton symport Dextrorphan O-Glucuronide (DXO_GLCt2)
   Dextrorphan O-Glucuronide [extracellular] + proton [extracellular] -> Dextrorphan O-Glucuronide [cytoplasm] + proton [cytoplasm]

196. beta-glucuronidase reaction product export Dextrorphan (DXOte)
   Dextrorphan [cytoplasm] -> Dextrorphan [extracellular]

197. D-Lactate Transport via Proton Symport (D_LACt2)
   proton [extracellular] + D-lactate [extracellular] <-> proton [cytoplasm] + D-lactate [cytoplasm]

198. Glucuronate transport in via proton symport Efavirenz Glucuronide (EFV_GLCt2)
   Efavirenz Glucuronide [extracellular] + proton [extracellular] -> Efavirenz Glucuronide [cytoplasm] + proton [cytoplasm]

199. beta-glucuronidase reaction product export Efavirenz (EFVte)
   Efavirenz [cytoplasm] -> Efavirenz [extracellular]

200. Glucuronate transport in via proton symport Eltrombopag Glucuronide (M2) (ELTR_GLCt2)
   Eltrombopag Glucuronide (M2) [extracellular] + proton [extracellular] -> Eltrombopag Glucuronide (M2) [cytoplasm] + proton [cytoplasm]

201. Glucuronate transport in via proton symport Eltrombopag M3 (Glucuronide Conjugate) (ELTR_M3t2)
   Eltrombopag M3 (Glucuronide Conjugate) [extracellular] + proton [extracellular] -> Eltrombopag M3 (Glucuronide Conjugate) [cytoplasm] + proton [cytoplasm]

202. Glucuronate transport in via proton symport Eltrombopag M4 (Glucuronide Conjugate) (ELTR_M4t2)
   Eltrombopag M4 (Glucuronide Conjugate) [extracellular] + proton [extracellular] -> Eltrombopag M4 (Glucuronide Conjugate) [cytoplasm] + proton [cytoplasm]

203. beta-glucuronidase reaction product export Eltrombopag (ELTRte)
   Eltrombopag [cytoplasm] -> Eltrombopag [extracellular]

204. beta-glucuronidase reaction product export estradiol (ESTRADIOLte)
   Estradiol c [cytoplasm] -> Estradiol c [extracellular]

205. beta-glucuronidase reaction product export estriol (ESTRIOLte)
   Estriol c [cytoplasm] -> Estriol c [extracellular]

206. beta-glucuronidase reaction product export estrone (ESTRONEt)
   Estrone cytosol [cytoplasm] -> Estrone cytosol [extracellular]

207. ethanesulfonate transport via ABC system (ETHSO3abc)
   ATP [cytoplasm] + ethanesulfonate [extracellular] + Water [cytoplasm] -> ADP [cytoplasm] + ethanesulfonate [cytoplasm] + proton [cytoplasm] + hydrogenphosphate [cytoplasm]
   Genes: unknown gene and HMPREF0541_RS08075 and HMPREF0541_RS08080

208. ethanol reversible transport via proton symport (ETOHt2r)
   Ethanol [extracellular] + proton [extracellular] <-> Ethanol [cytoplasm] + proton [cytoplasm]

209. Glucuronate transport in via proton symport Ezetimibe Glucuronide (EZTMB_GLCt2)
   Ezetimibe Glucuronide [extracellular] + proton [extracellular] -> Ezetimibe Glucuronide [cytoplasm] + proton [cytoplasm]

210. beta-glucuronidase reaction product export Ezetimibe (EZTMBte)
   Ezetimibe [cytoplasm] -> Ezetimibe [extracellular]

211. iron (II) transport via ABC system (FE2abc)
   ATP [cytoplasm] + Fe2+ [extracellular] + Water [cytoplasm] -> ADP [cytoplasm] + Fe2+ [cytoplasm] + proton [cytoplasm] + hydrogenphosphate [cytoplasm]
   Genes: WP_005712366.1 or HMPREF0541_RS04235

212. iron (III) transport via ABC system (FE3abc), EC 3.6.3.30
   ATP [cytoplasm] + Fe3+ [extracellular] + Water [cytoplasm] -> ADP [cytoplasm] + Fe3+ [cytoplasm] + proton [cytoplasm] + hydrogenphosphate [cytoplasm]

213. Folate Transport by ABCa11 (FOLABCCte)
   ATP [cytoplasm] + Folate [cytoplasm] + Water [cytoplasm] -> ADP [cytoplasm] + Folate [extracellular] + proton [cytoplasm] + hydrogenphosphate [cytoplasm]
   Genes: 1002365.5.1116_27.peg or 1002365.5.1117_27.peg or 1002365.5.21_25.peg

214. Folate secretion (FOLte)
   Folate [cytoplasm] -> Folate [extracellular]

215. formate transport via diffusion (FORt)
   Formate [extracellular] <-> Formate [cytoplasm]

216. D-fructose transport via PEP:Pyr PTS (FRUpts)
   D-Fructose [extracellular] + Phosphoenolpyruvate [cytoplasm] -> D-Fructose 1-phosphate [cytoplasm] + Pyruvate [cytoplasm]
   Genes: (HMPREF0541_RS10840 or HMPREF0541_RS10610 or HMPREF0541_RS09650 or HMPREF0541_RS10605) and unknown gene and HMPREF0541_RS03970 and (HMPREF0541_RS10840 or HMPREF0541_RS10610 or HMPREF0541_RS09650 or HMPREF0541_RS10605) and (HMPREF0541_RS09650 or HMPREF0541_RS10840 or HMPREF0541_RS10610)

217. Transport of D-Fructose via Uniport (FRUt1r)
   D-Fructose [extracellular] <-> D-Fructose [cytoplasm]

218. Glucuronate transport in via proton symport fluvstatin-glucuronide (FVSGLUCt2)
   fluvstatin-glucuronide [extracellular] + proton [extracellular] -> fluvstatin-glucuronide [cytoplasm] + proton [cytoplasm]

219. Glucuronate transport in via proton symport des-isopropyl-dihydro-fluvastatin-tetranor-glucuronide (FVSTETGLUt2)
   des-isopropyl-dihydro-fluvastatin-tetranor-glucuronide [extracellular] + proton [extracellular] -> des-isopropyl-dihydro-fluvastatin-tetranor-glucuronide [cytoplasm] + proton [cytoplasm]

220. beta-glucuronidase reaction product export des-isopropyl-dihydro-fluvastatin-tetranor (FVSTETte)
   des-isopropyl-dihydro-fluvastatin-tetranor [cytoplasm] -> des-isopropyl-dihydro-fluvastatin-tetranor [extracellular]

221. beta-glucuronidase reaction product export fluvastatin (FVSte)
   fluvastatin [cytoplasm] -> fluvastatin [extracellular]

222. Galactitol transport via PEP:Pyr PTS (GALTpts)
   galactitol [extracellular] + Phosphoenolpyruvate [cytoplasm] -> Galactitol 1-phosphate [cytoplasm] + Pyruvate [cytoplasm]
   Genes: (HMPREF0541_RS11145 or HMPREF0541_RS01560 or HMPREF0541_RS04465) and (HMPREF0541_RS01550 or HMPREF0541_RS11140) and unknown gene and (HMPREF0541_RS10855 or HMPREF0541_RS01555 or HMPREF0541_RS04455 or HMPREF0541_RS11150 or HMPREF0541_RS10745) and HMPREF0541_RS03970

223. D-glucosamine transport via PEP:Pyr PTS (GAMpts)
   D-Glucosamine [extracellular] + Phosphoenolpyruvate [cytoplasm] -> D-Glucosamine 6-phosphate [cytoplasm] + Pyruvate [cytoplasm]
   Genes: unknown gene and HMPREF0541_RS03970

224. gbbtn[c] ABC transport (GBBTNabc)
   ATP [cytoplasm] + gamma-butyrobetaine [extracellular] + Water [cytoplasm] -> ADP [cytoplasm] + gamma-butyrobetaine [cytoplasm] + proton [cytoplasm] + hydrogenphosphate [cytoplasm]
   Genes: HMPREF0541_RS01655 and unknown gene and HMPREF0541_RS01660

225. Glucuronate transport in via proton symport glucuronide-conjugate of 3-methoxy-acetaminophen (GLC3MEACPt2)
   glucuronide-conjugate of 3-methoxy-acetaminophen [extracellular] + proton [extracellular] -> glucuronide-conjugate of 3-methoxy-acetaminophen [cytoplasm] + proton [cytoplasm]

226. D-gluconate transport via proton symport, reversible (GLCNt2r)
   D-gluconate [extracellular] + proton [extracellular] <-> D-gluconate [cytoplasm] + proton [cytoplasm]
   Genes: HMPREF0541_RS09530

227. glucuronate transport in via proton symport (GLCURt2r)
   D-glucuronate [extracellular] + proton [extracellular] <-> D-glucuronate [cytoplasm] + proton [cytoplasm]

228. D-glucose transport via ABC system (GLCabc), EC 3.6.3.17
   ATP [cytoplasm] + D-glucose [extracellular] + Water [cytoplasm] -> ADP [cytoplasm] + D-glucose [cytoplasm] + proton [cytoplasm] + hydrogenphosphate [cytoplasm]
   Genes: HMPREF0541_RS05825

229. D-glucose transport via PEP:Pyr PTS (GLCpts)
   D-glucose [extracellular] + Phosphoenolpyruvate [cytoplasm] -> D-Glucose 6-phosphate [cytoplasm] + Pyruvate [cytoplasm]
   Genes: unknown genes and HMPREF0541_RS03970 and unknown genes or ((HMPREF0541_RS04665 or HMPREF0541_RS04650) and (HMPREF0541_RS04665 or HMPREF0541_RS04650))

230. Glucuronate transport in via proton symport Galantamine Glucuronide (GLTMN_GLCt2)
   Galantamine Glucuronide [extracellular] + proton [extracellular] -> Galantamine Glucuronide [cytoplasm] + proton [cytoplasm]

231. beta-glucuronidase reaction product export Galantamine (GLTMNte)
   Galantamine [cytoplasm] -> Galantamine [extracellular]

232. L-glutamate transport via proton symport, reversible (GLUt2r)
   L-glutamate [extracellular] + proton [extracellular] <-> L-glutamate [cytoplasm] + proton [cytoplasm]

233. Glycyl-L-asparagine transport via ABC system (GLYASNabc)
   ATP [cytoplasm] + Glycyl-L-asparagine [extracellular] + Water [cytoplasm] -> ADP [cytoplasm] + Glycyl-L-asparagine [cytoplasm] + proton [cytoplasm] + hydrogenphosphate [cytoplasm]
   Genes: HMPREF0541_RS02085 or HMPREF0541_RS02645 or HMPREF0541_RS06565 or HMPREF0541_RS02075 or HMPREF0541_RS06555 or HMPREF0541_RS02630 or HMPREF0541_RS06570 or HMPREF0541_RS02080 or HMPREF0541_RS02640 or HMPREF0541_RS11080 or HMPREF0541_RS02620 or HMPREF0541_RS06550 or HMPREF0541_RS09210 or HMPREF0541_RS05040 or HMPREF0541_RS11885 or HMPREF0541_RS02065

234. Glycyl-L-aspartate transport via ABC system (GLYASPabc)
   ATP [cytoplasm] + Glycyl-L-aspartate [extracellular] + Water [cytoplasm] -> ADP [cytoplasm] + Glycyl-L-aspartate [cytoplasm] + proton [cytoplasm] + hydrogenphosphate [cytoplasm]
   Genes: HMPREF0541_RS02085 or HMPREF0541_RS06565 or HMPREF0541_RS02645 or HMPREF0541_RS02075 or HMPREF0541_RS02630 or HMPREF0541_RS06555 or HMPREF0541_RS06570 or HMPREF0541_RS02080 or HMPREF0541_RS02640 or HMPREF0541_RS11885 or HMPREF0541_RS02065 or HMPREF0541_RS05040 or HMPREF0541_RS09210 or HMPREF0541_RS06550 or HMPREF0541_RS02620 or HMPREF0541_RS11080

235. Glycine betaine transport via ABC system (GLYBabc)
   ATP [cytoplasm] + glycine betaine [extracellular] + Water [cytoplasm] -> ADP [cytoplasm] + glycine betaine [cytoplasm] + proton [cytoplasm] + hydrogenphosphate [cytoplasm]
   Genes: (unknown gene and HMPREF0541_RS01655 and HMPREF0541_RS01660) or HMPREF0541_RS00475 or HMPREF0541_RS00470 or HMPREF0541_RS01655

236. sn-Glycerol 3-phosphate transport via ABC system (GLYC3Pabc), EC 3.6.3.20
   ATP [cytoplasm] + Glycerol 3-phosphate [extracellular] + Water [cytoplasm] -> ADP [cytoplasm] + Glycerol 3-phosphate [cytoplasm] + proton [cytoplasm] + hydrogenphosphate [cytoplasm]
   Genes: HMPREF0541_RS04905 or HMPREF0541_RS11210 or HMPREF0541_RS04890 or HMPREF0541_RS05255 or HMPREF0541_RS05810 or HMPREF0541_RS04895 or HMPREF0541_RS04900

237. Gly-Cys ABC transporter (GLYCYSabc)
   ATP [cytoplasm] + Gly-Cys [extracellular] + Water [cytoplasm] -> ADP [cytoplasm] + Gly-Cys [cytoplasm] + proton [cytoplasm] + hydrogenphosphate [cytoplasm]
   Genes: HMPREF0541_RS06565 or HMPREF0541_RS02645 or HMPREF0541_RS02085 or HMPREF0541_RS02630 or HMPREF0541_RS06555 or HMPREF0541_RS02075 or HMPREF0541_RS02640 or HMPREF0541_RS02080 or HMPREF0541_RS06570 or HMPREF0541_RS11080 or HMPREF0541_RS02620 or HMPREF0541_RS06550 or HMPREF0541_RS09210 or HMPREF0541_RS05040 or HMPREF0541_RS11885 or HMPREF0541_RS02065

238. Glycerol Transport via Channel (GLYCt)
   Glycerol [cytoplasm] <-> Glycerol [extracellular]
   Genes: HMPREF0541_RS03675 or HMPREF0541_RS03035

239. Glycyl-L-glutamine transport via ABC system (GLYGLNabc)
   ATP [cytoplasm] + Glycyl-L-glutamine [extracellular] + Water [cytoplasm] -> ADP [cytoplasm] + Glycyl-L-glutamine [cytoplasm] + proton [cytoplasm] + hydrogenphosphate [cytoplasm]
   Genes: HMPREF0541_RS06565 or HMPREF0541_RS02645 or HMPREF0541_RS02085 or HMPREF0541_RS06555 or HMPREF0541_RS02630 or HMPREF0541_RS02075 or HMPREF0541_RS02640 or HMPREF0541_RS02080 or HMPREF0541_RS06570 or HMPREF0541_RS09210 or HMPREF0541_RS02065 or HMPREF0541_RS11885 or HMPREF0541_RS05040 or HMPREF0541_RS11080 or HMPREF0541_RS06550 or HMPREF0541_RS02620

240. Glycyl-L-glutamate transport via ABC system (GLYGLUabc)
   ATP [cytoplasm] + Glycyl-L-glutamate [extracellular] + Water [cytoplasm] -> ADP [cytoplasm] + Glycyl-L-glutamate [cytoplasm] + proton [cytoplasm] + hydrogenphosphate [cytoplasm]
   Genes: HMPREF0541_RS06565 or HMPREF0541_RS02645 or HMPREF0541_RS02085 or HMPREF0541_RS02075 or HMPREF0541_RS02630 or HMPREF0541_RS06555 or HMPREF0541_RS02080 or HMPREF0541_RS02640 or HMPREF0541_RS06570 or HMPREF0541_RS05040 or HMPREF0541_RS02065 or HMPREF0541_RS11885 or HMPREF0541_RS09210 or HMPREF0541_RS02620 or HMPREF0541_RS06550 or HMPREF0541_RS11080

241. Transport of Glycylleucine by the Apical Pept1 Amino Acid Transporters (GLYLEUPEPT1tc)
   Glycylleucine [extracellular] + proton [extracellular] -> Glycylleucine [cytoplasm] + proton [cytoplasm]
   Genes: HMPREF0541_RS02085 or HMPREF0541_RS02645 or HMPREF0541_RS06565 or HMPREF0541_RS02075 or HMPREF0541_RS06555 or HMPREF0541_RS02630 or HMPREF0541_RS02640 or HMPREF0541_RS02080 or HMPREF0541_RS06570 or HMPREF0541_RS09210 or HMPREF0541_RS05040 or HMPREF0541_RS02065 or HMPREF0541_RS11885 or HMPREF0541_RS11080 or HMPREF0541_RS02620 or HMPREF0541_RS06550

242. Glycyl-L-methionine transport via ABC system (GLYMETabc)
   ATP [cytoplasm] + Glycyl-L-methionine [extracellular] + Water [cytoplasm] -> ADP [cytoplasm] + Glycyl-L-methionine [cytoplasm] + proton [cytoplasm] + hydrogenphosphate [cytoplasm]
   Genes: HMPREF0541_RS02085 or HMPREF0541_RS06565 or HMPREF0541_RS02645 or HMPREF0541_RS06555 or HMPREF0541_RS02630 or HMPREF0541_RS02075 or HMPREF0541_RS06570 or HMPREF0541_RS02080 or HMPREF0541_RS02640 or HMPREF0541_RS11080 or HMPREF0541_RS06550 or HMPREF0541_RS02620 or HMPREF0541_RS09210 or HMPREF0541_RS02065 or HMPREF0541_RS11885 or HMPREF0541_RS05040

243. Glycyl-L-phenylalanine transport via ABC system (GLYPHEabc)
   ATP [cytoplasm] + Glycylphenylalanine [extracellular] + Water [cytoplasm] -> ADP [cytoplasm] + Glycylphenylalanine [cytoplasm] + proton [cytoplasm] + hydrogenphosphate [cytoplasm]
   Genes: HMPREF0541_RS02085 or HMPREF0541_RS02645 or HMPREF0541_RS06565 or HMPREF0541_RS06555 or HMPREF0541_RS02630 or HMPREF0541_RS02075 or HMPREF0541_RS06570 or HMPREF0541_RS02080 or HMPREF0541_RS02640 or HMPREF0541_RS11080 or HMPREF0541_RS02620 or HMPREF0541_RS06550 or HMPREF0541_RS09210 or HMPREF0541_RS05040 or HMPREF0541_RS02065 or HMPREF0541_RS11885

244. Glycyl-L-proline transport via ABC system (GLYPROabc)
   ATP [cytoplasm] + Glycylproline [extracellular] + Water [cytoplasm] -> ADP [cytoplasm] + Glycylproline [cytoplasm] + proton [cytoplasm] + hydrogenphosphate [cytoplasm]
   Genes: HMPREF0541_RS02085 or HMPREF0541_RS02645 or HMPREF0541_RS06565 or HMPREF0541_RS02075 or HMPREF0541_RS02630 or HMPREF0541_RS06555 or HMPREF0541_RS06570 or HMPREF0541_RS02080 or HMPREF0541_RS02640 or HMPREF0541_RS09210 or HMPREF0541_RS02065 or HMPREF0541_RS11885 or HMPREF0541_RS05040 or HMPREF0541_RS11080 or HMPREF0541_RS06550 or HMPREF0541_RS02620

245. Glycyl-L-tyrosine transport via ABC system (GLYTYRabc)
   ATP [cytoplasm] + Glycyl-L-tyrosine [extracellular] + Water [cytoplasm] -> ADP [cytoplasm] + Glycyl-L-tyrosine [cytoplasm] + proton [cytoplasm] + hydrogenphosphate [cytoplasm]
   Genes: HMPREF0541_RS02085 or HMPREF0541_RS02645 or HMPREF0541_RS06565 or HMPREF0541_RS02075 or HMPREF0541_RS06555 or HMPREF0541_RS02630 or HMPREF0541_RS06570 or HMPREF0541_RS02080 or HMPREF0541_RS02640 or HMPREF0541_RS06550 or HMPREF0541_RS02620 or HMPREF0541_RS11080 or HMPREF0541_RS11885 or HMPREF0541_RS02065 or HMPREF0541_RS05040 or HMPREF0541_RS09210

246. Glycine Reversible Transport via Proton Symport (GLYt2r)
   Glycine [extracellular] + proton [extracellular] <-> Glycine [cytoplasm] + proton [cytoplasm]
   Genes: 1002365.5.1529_7.peg

247. Glucuronate transport in via proton symport Gemfibrozil 1-O-Beta-Glucuronide (GMFL_GLCt2)
   Gemfibrozil 1-O-Beta-Glucuronide [extracellular] + proton [extracellular] -> Gemfibrozil 1-O-Beta-Glucuronide [cytoplasm] + proton [cytoplasm]

248. Glucuronate transport in via proton symport M3 Glucuronide (GMFL_MIII_GLCt2)
   M3 Glucuronide [extracellular] + proton [extracellular] -> M3 Glucuronide [cytoplasm] + proton [cytoplasm]

249. beta-glucuronidase reaction product export Gemfibrozil M3 (Benzoic Acid Metabolite) (GMFL_MIIIte)
   Gemfibrozil M3 (Benzoic Acid Metabolite) [cytoplasm] -> Gemfibrozil M3 (Benzoic Acid Metabolite) [extracellular]

250. Glucuronate transport in via proton symport M2 Glucuronide (GMFL_MII_GLCt2)
   M2 Glucuronide [extracellular] + proton [extracellular] -> M2 Glucuronide [cytoplasm] + proton [cytoplasm]

251. beta-glucuronidase reaction product export Gemfibrozil M2 (Benzyl Alcohol Metabolite) (GMFL_MIIte)
   Gemfibrozil M2 (Benzyl Alcohol Metabolite) [cytoplasm] -> Gemfibrozil M2 (Benzyl Alcohol Metabolite) [extracellular]

252. Glucuronate transport in via proton symport M1 Glucuronide (GMFL_MI_GLCt2)
   M1 Glucuronide [extracellular] + proton [extracellular] -> M1 Glucuronide [cytoplasm] + proton [cytoplasm]

253. beta-glucuronidase reaction product export Gemfibrozil M1 (4-Ring Hydroxylated Metabolite) (GMFL_MIte)
   Gemfibrozil M1 (4-Ring Hydroxylated Metabolite) [cytoplasm] -> Gemfibrozil M1 (4-Ring Hydroxylated Metabolite) [extracellular]

254. beta-glucuronidase reaction product export Gemfibrozil (GMFLte)
   Gemfibrozil [cytoplasm] -> Gemfibrozil [extracellular]

255. Glucuronate transport in via proton symport glucuronide-thiomethyl-acetaminophen conjugate (GTACMPt2)
   glucuronide-thiomethyl-acetaminophen conjugate [extracellular] + proton [extracellular] -> glucuronide-thiomethyl-acetaminophen conjugate [cytoplasm] + proton [cytoplasm]

256. guanine transport in via proton symport (GUAt2)
   Guanine [extracellular] + proton [extracellular] -> Guanine [cytoplasm] + proton [cytoplasm]

257. H2O Transport via Diffusion (H2Ot)
   Water [extracellular] <-> Water [cytoplasm]

258. Heme transport via ABC system (HEMEti), EC 3.6.3.41
   ATP [cytoplasm] + Water [cytoplasm] + Protoheme [extracellular] -> ADP [cytoplasm] + proton [cytoplasm] + Protoheme [cytoplasm] + hydrogenphosphate [cytoplasm]

259. hexanesulfonate transport via ABC system (HEXSabc)
   ATP [cytoplasm] + Water [cytoplasm] + hexanesulfonate [extracellular] -> ADP [cytoplasm] + proton [cytoplasm] + hexanesulfonate [cytoplasm] + hydrogenphosphate [cytoplasm]
   Genes: unknown gene and HMPREF0541_RS08075 and HMPREF0541_RS08080

260. Mercury (Hg+2) ABC transporter (HG2abc)
   ATP [cytoplasm] + Water [cytoplasm] + Hg2+ [cytoplasm] -> ADP [cytoplasm] + proton [cytoplasm] + Hg2+ [extracellular] + hydrogenphosphate [cytoplasm]
   Genes: HMPREF0541_RS05050 or HMPREF0541_RS07240 or HMPREF0541_RS08910 or HMPREF0541_RS08665

261. Transport of L-Histidine by Y+ Transporter (HISCAT1)
   L-histidine [cytoplasm] <-> L-histidine [extracellular]
   Genes: 1002365.5.2001_16.peg

262. Hydroxymethylpyrimidine transport via ABC (HMPyrABC)
   4-Amino-5-hydroxymethyl-2-methylpyrimidine [extracellular] + ATP [cytoplasm] + Water [cytoplasm] -> 4-Amino-5-hydroxymethyl-2-methylpyrimidine [cytoplasm] + ADP [cytoplasm] + proton [cytoplasm] + hydrogenphosphate [cytoplasm]
   Genes: 1002365.5.456_26.peg or 1002365.5.457_29.peg or 1002365.5.458_28.peg

263. Glucuronate transport in via proton symport Hesperetin 3 7-Diglucuronide (HST_37_DIGLCt2)
   proton [extracellular] + Hesperetin 3,7-Diglucuronide [extracellular] -> proton [cytoplasm] + Hesperetin 3,7-Diglucuronide [cytoplasm]

264. Glucuronate transport in via proton symport Hesperetin 3-O-Glucuronide 7-Sulfate (HST_3GLC_7St2)
   proton [extracellular] + Hesperetin 3-O-Glucuronide 7-Sulfate [extracellular] -> proton [cytoplasm] + Hesperetin 3-O-Glucuronide 7-Sulfate [cytoplasm]

265. beta-glucuronidase reaction product export Hesperetin 3-O-Sulfate (HST_3_Ste)
   Hesperetin 3-O-Sulfate [cytoplasm] -> Hesperetin 3-O-Sulfate [extracellular]

266. Glucuronate transport in via proton symport Hesperetin 7-O-Glucuronide 3-Sulfate (HST_7GLC_3St2)
   proton [extracellular] + Hesperetin 7-O-Glucuronide 3-Sulfate [extracellular] -> proton [cytoplasm] + Hesperetin 7-O-Glucuronide 3-Sulfate [cytoplasm]

267. beta-glucuronidase reaction product export Hesperetin 7-O-Sulfate (HST_7_Ste)
   Hesperetin 7-O-Sulfate [cytoplasm] -> Hesperetin 7-O-Sulfate [extracellular]

268. beta-glucuronidase reaction product export Hesperetin (HSTte)
   Hesperetin [cytoplasm] -> Hesperetin [extracellular]

269. Glucuronate transport in via proton symport ibuprofen acyl glucuronide (IBUPGLUCt2)
   proton [extracellular] + ibuprofen acyl glucuronide [extracellular] -> proton [cytoplasm] + ibuprofen acyl glucuronide [cytoplasm]

270. beta-glucuronidase reaction product export ibuprofen-S (IBUP_Ste)
   ibuprofen-S [cytoplasm] -> ibuprofen-S [extracellular]

271. L-isoleucine transport via ABC system (ILEabc)
   ATP [cytoplasm] + Water [cytoplasm] + L-isoleucine [extracellular] -> ADP [cytoplasm] + proton [cytoplasm] + L-isoleucine [cytoplasm] + hydrogenphosphate [cytoplasm]
   Genes: 1002365.5.398_22.peg or 1002365.5.399_23.peg or 1002365.5.400_26.peg or 1002365.5.401_25.peg or 1002365.5.402_24.peg

272. L-isoleucine reversible transport via proton symport (ILEt2r)
   proton [extracellular] + L-isoleucine [extracellular] <-> proton [cytoplasm] + L-isoleucine [cytoplasm]
   Genes: HMPREF0541_RS09570 or HMPREF0541_RS12625

273. Transport of L-Isoleucine  via Sodium Symport (ILEt4)
   L-isoleucine [extracellular] + Sodium [extracellular] -> L-isoleucine [cytoplasm] + Sodium [cytoplasm]
   Genes: 1002365.5.102_27.peg or 1002365.5.770_27.peg

274. Glucuronate transport in via proton symport Indomethacin Glucuronide (IMN_GLCt2)
   proton [extracellular] + Indomethacin Glucuronide [extracellular] -> proton [cytoplasm] + Indomethacin Glucuronide [cytoplasm]

275. beta-glucuronidase reaction product export Indomethacin (IMNte)
   Indomethacin [cytoplasm] -> Indomethacin [extracellular]

276. Transport of Inositol via Proton Symport (INSTt2r), EC 2.6.1.42
   proton [extracellular] + myo-inositol [extracellular] <-> proton [cytoplasm] + myo-inositol [cytoplasm]
   Genes: HMPREF0541_RS09455 or HMPREF0541_RS07310

277. Inulin import through ABC transport system (INULINabc)
   ATP [cytoplasm] + Water [cytoplasm] + Chicory inulin [extracellular] -> ADP [cytoplasm] + proton [cytoplasm] + Chicory inulin [cytoplasm] + hydrogenphosphate [cytoplasm]

278. Glucuronate transport in via proton symport Indanyl Glucuronide M1 (INV_M1t2)
   proton [extracellular] + Indanyl Glucuronide M1 [extracellular] -> proton [cytoplasm] + Indanyl Glucuronide M1 [cytoplasm]

279. beta-glucuronidase reaction product export Indinavir (INVte)
   Indinavir [cytoplasm] -> Indinavir [extracellular]

280. isethionate transport via ABC system (ISETACabc)
   ATP [cytoplasm] + Water [cytoplasm] + Isethionic acid [extracellular] -> ADP [cytoplasm] + proton [cytoplasm] + Isethionic acid [cytoplasm] + hydrogenphosphate [cytoplasm]
   Genes: HMPREF0541_RS08080 and HMPREF0541_RS08075 and unknown gene

281. Glucuronate transport in via proton symport Isosorbide 5-Mononitrate 2-Beta-D-Glucuronide (ISOSORBIDE_5MN_GLCt2)
   proton [extracellular] + Isosorbide 5-Mononitrate 2-Beta-D-Glucuronide [extracellular] -> proton [cytoplasm] + Isosorbide 5-Mononitrate 2-Beta-D-Glucuronide [cytoplasm]

282. beta-glucuronidase reaction product export Isosorbide 5-Mononitrate (ISOSORBIDE_5MNte)
   Isosorbide 5-Mononitrate [cytoplasm] -> Isosorbide 5-Mononitrate [extracellular]

283. Glucuronate transport in via proton symport Ketoprofen Glucuronide (KPROFEN_GLCt2)
   proton [extracellular] + Ketoprofen Glucuronide [extracellular] -> proton [cytoplasm] + Ketoprofen Glucuronide [cytoplasm]

284. beta-glucuronidase reaction product export Ketoprofen (2-(3-Benzoylphenyl)Propionic Acid) (KPROFENte)
   Ketoprofen (2-(3-Benzoylphenyl)Propionic Acid) [cytoplasm] -> Ketoprofen (2-(3-Benzoylphenyl)Propionic Acid) [extracellular]

285. Lactose transport via PEP:Pyr PTS (LACpts), EC 2.8.3.1
   Lactose [extracellular] + Phosphoenolpyruvate [cytoplasm] -> Lactose 6-phosphate [cytoplasm] + Pyruvate [cytoplasm]
   Genes: HMPREF0541_RS03645 or HMPREF0541_RS11245 or HMPREF0541_RS03635 or HMPREF0541_RS11235 or HMPREF0541_RS03645 or HMPREF0541_RS11245

286. L-cysteate transport via ABC system (LCYSTabc)
   L-cysteate(1-) [extracellular] + ATP [cytoplasm] + Water [cytoplasm] -> L-cysteate(1-) [cytoplasm] + ADP [cytoplasm] + proton [cytoplasm] + hydrogenphosphate [cytoplasm]
   Genes: HMPREF0541_RS08075 and unknown gene and HMPREF0541_RS08080

287. L-leucine transport via ABC system (LEUabc)
   ATP [cytoplasm] + Water [cytoplasm] + L-leucine [extracellular] -> ADP [cytoplasm] + proton [cytoplasm] + L-leucine [cytoplasm] + hydrogenphosphate [cytoplasm]
   Genes: 1002365.5.398_22.peg or 1002365.5.399_23.peg or 1002365.5.400_26.peg or 1002365.5.401_25.peg or 1002365.5.402_24.peg

288. L-leucine reversible transport via proton symport (LEUt2r)
   proton [extracellular] + L-leucine [extracellular] <-> proton [cytoplasm] + L-leucine [cytoplasm]
   Genes: HMPREF0541_RS09570 or HMPREF0541_RS12625

289. Transport of L-Leucine via Sodium Symport (LEUt4)
   L-leucine [extracellular] + Sodium [extracellular] -> L-leucine [cytoplasm] + Sodium [cytoplasm]
   Genes: 1002365.5.102_27.peg or 1002365.5.770_27.peg

290. beta-glucuronidase reaction product export Losartan-E3174/ losartan-M6 (LST4EXPte)
   Losartan-E3174/ losartan-M6 [cytoplasm] -> Losartan-E3174/ losartan-M6 [extracellular]

291. Glucuronate transport in via proton symport Losartan-N1-glucuronide (LSTN1GLUCt2)
   proton [extracellular] + Losartan-N1-glucuronide [extracellular] -> proton [cytoplasm] + Losartan-N1-glucuronide [cytoplasm]

292. Glucuronate transport in via proton symport Losartan-M4 (glucuronide derivative) (LSTNM4t2)
   proton [extracellular] + Losartan-M4 (glucuronide derivative) [extracellular] -> proton [cytoplasm] + Losartan-M4 (glucuronide derivative) [cytoplasm]

293. Glucuronate transport in via proton symport Losartan-N2-glucuronide / Losartan-M7 (LSTNM7t2)
   proton [extracellular] + Losartan-N2-glucuronide / Losartan-M7 [extracellular] -> proton [cytoplasm] + Losartan-N2-glucuronide / Losartan-M7 [cytoplasm]

294. beta-glucuronidase reaction product export Losartan (LSTNte)
   Losartan [cytoplasm] -> Losartan [extracellular]

295. L-lysine reversible transport via proton symport (LYSt2r)
   proton [extracellular] + L-lysine [extracellular] <-> proton [cytoplasm] + L-lysine [cytoplasm]
   Genes: 1002365.5.1692_25.peg or 1002365.5.1693_23_24.peg or 1002365.5.1693_23_24.peg

296. L-Lactate Reversible Transport via Proton Symport (L_LACt2r)
   proton [extracellular] + L-lactate [extracellular] <-> proton [cytoplasm] + L-lactate [cytoplasm]

297. maltohexaose transport via ABC system (MALTHXabc)
   ATP [cytoplasm] + Water [cytoplasm] + Maltohexaose [extracellular] -> ADP [cytoplasm] + proton [cytoplasm] + Maltohexaose [cytoplasm] + hydrogenphosphate [cytoplasm]
   Genes: HMPREF0541_RS05825

298. Maltotriose transport via ABC system (MALTTRabc), EC 3.6.3
   ATP [cytoplasm] + Water [cytoplasm] + maltotriose [extracellular] -> ADP [cytoplasm] + proton [cytoplasm] + maltotriose [cytoplasm] + hydrogenphosphate [cytoplasm]
   Genes: unknown genes and HMPREF0541_RS05825 and unknown gene

299. maltose transport via ABC system (MALTabc), EC 3.6.3.19
   ATP [cytoplasm] + Water [cytoplasm] + Maltose [extracellular] -> ADP [cytoplasm] + proton [cytoplasm] + Maltose [cytoplasm] + hydrogenphosphate [cytoplasm]
   Genes: HMPREF0541_RS05825 or HMPREF0541_RS05825

300. maltose transport via PEP:Pyr PTS (MALTpts)
   Maltose [extracellular] + Phosphoenolpyruvate [cytoplasm] -> Maltose 6-phosphate [cytoplasm] + Pyruvate [cytoplasm]
   Genes: (HMPREF0541_RS04665 or HMPREF0541_RS04650) and (HMPREF0541_RS04665 or HMPREF0541_RS04650) and HMPREF0541_RS03970 and unknown gene

301. mannotriose transport via ABC transporter (MANTRabc)
   ATP [cytoplasm] + Water [cytoplasm] + mannotriose (beta-1,4) [extracellular] -> ADP [cytoplasm] + proton [cytoplasm] + mannotriose (beta-1,4) [cytoplasm] + hydrogenphosphate [cytoplasm]

302. D-mannose transport via PEP:Pyr PTS (MANpts)
   D-Mannose [extracellular] + Phosphoenolpyruvate [cytoplasm] -> D-Mannose 6-phosphate [cytoplasm] + Pyruvate [cytoplasm]
   Genes: HMPREF0541_RS05180 or ((HMPREF0541_RS05190 or HMPREF0541_RS04620 or HMPREF0541_RS10820) and HMPREF0541_RS03970 and (HMPREF0541_RS05190 or HMPREF0541_RS10820 or HMPREF0541_RS04620) and (HMPREF0541_RS10810 or HMPREF0541_RS05185) and unknown gene)

303. Glucuronate transport in via proton symport Midazolam-glucuronide (MDZGLCt2)
   proton [extracellular] + Midazolam-Glucuronide [extracellular] -> proton [cytoplasm] + Midazolam-Glucuronide [cytoplasm]

304. Glucuronate transport in via proton symport Midazolam Glucuronide (MDZ_GLCt2)
   proton [extracellular] + Midazolam Glucuronide [extracellular] -> proton [cytoplasm] + Midazolam Glucuronide [cytoplasm]

305. beta-glucuronidase reaction product export Midazolam (MDZte)
   Midazolam [cytoplasm] -> Midazolam [extracellular]

306. Melibiose transport in via symport, reversible (MELIBt2r)
   proton [extracellular] + Melibiose [extracellular] <-> proton [cytoplasm] + Melibiose [cytoplasm]
   Genes: HMPREF0541_RS04215

307. L-methionyl-L-alanine transport via ABC system (METALAabc)
   ATP [cytoplasm] + Water [cytoplasm] + L-methionyl-L-alanine [extracellular] -> ADP [cytoplasm] + proton [cytoplasm] + L-methionyl-L-alanine [cytoplasm] + hydrogenphosphate [cytoplasm]
   Genes: HMPREF0541_RS02085 or HMPREF0541_RS06565 or HMPREF0541_RS02645 or HMPREF0541_RS02075 or HMPREF0541_RS02630 or HMPREF0541_RS06555 or HMPREF0541_RS06570 or HMPREF0541_RS02080 or HMPREF0541_RS02640 or HMPREF0541_RS09210 or HMPREF0541_RS02065 or HMPREF0541_RS11885 or HMPREF0541_RS05040 or HMPREF0541_RS11080 or HMPREF0541_RS06550 or HMPREF0541_RS02620

308. D-methionine transport via ABC system (METDabc)
   ATP [cytoplasm] + Water [cytoplasm] + D-Methionine [extracellular] -> ADP [cytoplasm] + proton [cytoplasm] + D-Methionine [cytoplasm] + hydrogenphosphate [cytoplasm]
   Genes: HMPREF0541_RS10320 and (HMPREF0541_RS01035 or HMPREF0541_RS12915 or HMPREF0541_RS10310 or HMPREF0541_RS12350) and unknown gene

309. L-methionine S-oxide transport via ABC system (METSOX1abc)
   ATP [cytoplasm] + Water [cytoplasm] + L-Methionine Sulfoxide [extracellular] -> ADP [cytoplasm] + proton [cytoplasm] + L-Methionine Sulfoxide [cytoplasm] + hydrogenphosphate [cytoplasm]
   Genes: HMPREF0541_RS10320 and (HMPREF0541_RS12915 or HMPREF0541_RS01035 or HMPREF0541_RS12350 or HMPREF0541_RS10310) and unknown gene

310. L-methionine R-oxide transport via ABC system (METSOX2abc)
   ATP [cytoplasm] + Water [cytoplasm] + L-methionine-R-sulfoxide [extracellular] -> ADP [cytoplasm] + proton [cytoplasm] + L-methionine-R-sulfoxide [cytoplasm] + hydrogenphosphate [cytoplasm]
   Genes: unknown gene and (HMPREF0541_RS12915 or HMPREF0541_RS01035 or HMPREF0541_RS10310 or HMPREF0541_RS12350) and HMPREF0541_RS10320

311. L-methionine transport via ABC system (METabc)
   ATP [cytoplasm] + Water [cytoplasm] + L-methionine [extracellular] -> ADP [cytoplasm] + proton [cytoplasm] + L-methionine [cytoplasm] + hydrogenphosphate [cytoplasm]
   Genes: 1002365.5.163_25.peg or 1002365.5.2070_23.peg or 1002365.5.2582_25.peg or 1002365.5.39_25.peg or 1002365.5.511_26.peg or 1002365.5.512_27.peg or 1002365.5.513_28.peg or 1002365.5.607_24.peg or 1002365.5.608_23.peg or 1002365.5.609_25.peg

312. Glucuronate transport in via proton symport Misonidazole Glucuronide (MISO_GLCt2)
   proton [extracellular] + Misonidazole Glucuronide [extracellular] -> proton [cytoplasm] + Misonidazole Glucuronide [cytoplasm]

313. beta-glucuronidase reaction product export Misonidazole (MISOte)
   Misonidazole [cytoplasm] -> Misonidazole [extracellular]

314. Menaquinone secretion (menaquinone 7) (MK7te)
   Menaquinone 7 [extracellular] -> Menaquinone 7 [cytoplasm]

315. mannitol transport via PEP:Pyr PTS (MNLpts)
   D-Mannitol [extracellular] + Phosphoenolpyruvate [cytoplasm] -> D-Mannitol 1-phosphate [cytoplasm] + Pyruvate [cytoplasm]
   Genes: unknown gene and HMPREF0541_RS05460 and (HMPREF0541_RS10715 or HMPREF0541_RS05450) and HMPREF0541_RS05460 and HMPREF0541_RS03970